Biosynthesis of amino acids - Mycobacterium intracellulare subsp. intracellulare
KEGG pathway mid01230
Organism: Mycobacterium intracellulare subsp. intracellulare (Prokaryotes > Bacteria > Actinomycetota > Mycobacterium)
Derived from the reference map by orthology, which does not show that the pathway is active here.
Class: Pathway map

This map presents a modular architecture of the biosynthesis pathways of twenty amino acids, which may be viewed as consisting of the core part and its extensions. The core part is the KEGG module for conversion of three-carbon compounds from glyceraldehyde-3P to pyruvate, together with the pathways around serine and glycine. This KEGG module is the most conserved one in the KEGG MODULE database and is found in almost all the completely sequenced genomes. The extensions are the pathways containing the reaction modules RM001, RM033, RM032, and RM002 for biosynthesis of branched-chain amino acids (left) and basic amino acids (bottom), and the pathways for biosynthesis of histidine and aromatic amino acids (top right). It is interesting to note that the so-called essential amino acids that cannot be synthesized in human and other organisms generally appear in these extensions. Furthermore, the bottom extension of basic amino acids appears to be most divergent containing multiple pathways for lysine biosynthesis and multiple gene sets for arginine biosynthesis.

## Valine/isoleucine biosynthesis, pyruvate => valine / 2-oxobutanoate => isoleucine (module M00019, complete in this genome)
(1) Pyruvate => (S)-2-Acetolactate. (S)-2-Acetolactate + CO2 <=> 2 Pyruvate (R00226, EC 2.2.1.6). Catalysed by acetolactate synthase I/II/III large subunit: MIP_01018, MIP_05485, MIP_05555, MIP_06481, MIP_07330, MIP_07613; acetolactate synthase I/III small subunit: MIP_05553.
(2) (S)-2-Acetolactate <=> 3-Hydroxy-3-methyl-2-oxobutanoic acid (R05071, EC 1.1.1.86). Catalysed by ketol-acid reductoisomerase: MIP_05552.
(3) 3-Hydroxy-3-methyl-2-oxobutanoic acid => (R)-2,3-Dihydroxy-3-methylbutanoate. (R)-2,3-Dihydroxy-3-methylbutanoate + NADP+ <=> 3-Hydroxy-3-methyl-2-oxobutanoic acid + NADPH + H+ (R04440, EC 1.1.1.86). Catalysed by ketol-acid reductoisomerase: MIP_05552.
  Alternative to steps 2-3: (S)-2-Acetolactate => (R)-2,3-Dihydroxy-3-methylbutanoate. (R)-2,3-Dihydroxy-3-methylbutanoate + NADP+ <=> (S)-2-Acetolactate + NADPH + H+ (R04439, EC 1.1.1.86). Catalysed by ketol-acid reductoisomerase: MIP_05552.
(4) (R)-2,3-Dihydroxy-3-methylbutanoate => 3-Methyl-2-oxobutanoic acid. (R)-2,3-Dihydroxy-3-methylbutanoate <=> 3-Methyl-2-oxobutanoic acid + H2O (R04441, EC 4.2.1.9). Catalysed by dihydroxy-acid dehydratase: MIP_07430.
(5) 3-Methyl-2-oxobutanoic acid <=> L-Valine. L-Valine + 2-Oxoglutarate <=> 3-Methyl-2-oxobutanoic acid + L-Glutamate (R01214, EC 2.6.1.42). Catalysed by branched-chain amino acid aminotransferase: MIP_03159.
(6) New starting compound: 2-Oxobutanoate => (S)-2-Aceto-2-hydroxybutanoate. Pyruvate + 2-Oxobutanoate <=> (S)-2-Aceto-2-hydroxybutanoate + CO2 (R08648, EC 2.2.1.6). Catalysed by acetolactate synthase I/II/III large subunit: MIP_01018, MIP_05485, MIP_05555, MIP_06481, MIP_07330, MIP_07613; acetolactate synthase I/III small subunit: MIP_05553.
(7) (S)-2-Aceto-2-hydroxybutanoate <=> (R)-3-Hydroxy-3-methyl-2-oxopentanoate (R05069, EC 1.1.1.86). Catalysed by ketol-acid reductoisomerase: MIP_05552.
(8) (R)-3-Hydroxy-3-methyl-2-oxopentanoate => (R)-2,3-Dihydroxy-3-methylpentanoate. (R)-2,3-Dihydroxy-3-methylpentanoate + NADP+ <=> (R)-3-Hydroxy-3-methyl-2-oxopentanoate + NADPH + H+ (R05068, EC 1.1.1.86). Catalysed by ketol-acid reductoisomerase: MIP_05552.
(9) (R)-2,3-Dihydroxy-3-methylpentanoate => (S)-3-Methyl-2-oxopentanoic acid. (R)-2,3-Dihydroxy-3-methylpentanoate <=> (S)-3-Methyl-2-oxopentanoic acid + H2O (R05070, EC 4.2.1.9). Catalysed by dihydroxy-acid dehydratase: MIP_07430.
(10) (S)-3-Methyl-2-oxopentanoic acid <=> L-Isoleucine. L-Isoleucine + 2-Oxoglutarate <=> (S)-3-Methyl-2-oxopentanoic acid + L-Glutamate (R02199, EC 2.6.1.42). Catalysed by branched-chain amino acid aminotransferase: MIP_03159.

## Lysine biosynthesis, succinyl-DAP pathway, aspartate => lysine (module M00016, complete in this genome)
(1) L-Aspartate => 4-Phospho-L-aspartate. ATP + L-Aspartate <=> ADP + 4-Phospho-L-aspartate (R00480, EC 2.7.2.4). Catalysed by aspartate kinase: MIP_00724.
(2) 4-Phospho-L-aspartate => L-Aspartate 4-semialdehyde. L-Aspartate 4-semialdehyde + Orthophosphate + NADP+ <=> 4-Phospho-L-aspartate + NADPH + H+ (R02291, EC 1.2.1.11). Catalysed by aspartate-semialdehyde dehydrogenase: MIP_00727.
(3) L-Aspartate 4-semialdehyde => (2S,4S)-4-Hydroxy-2,3,4,5-tetrahydrodipicolinate. L-Aspartate 4-semialdehyde + Pyruvate <=> (2S,4S)-4-Hydroxy-2,3,4,5-tetrahydrodipicolinate + H2O (R10147, EC 4.3.3.7). Catalysed by 4-hydroxy-tetrahydrodipicolinate synthase: MIP_02283, MIP_04932, MIP_05226.
(4) (2S,4S)-4-Hydroxy-2,3,4,5-tetrahydrodipicolinate => 2,3,4,5-Tetrahydrodipicolinate. 2,3,4,5-Tetrahydrodipicolinate + NAD+ + H2O <=> (2S,4S)-4-Hydroxy-2,3,4,5-tetrahydrodipicolinate + NADH + H+ (R04198, EC 1.17.1.8). Catalysed by 4-hydroxy-tetrahydrodipicolinate reductase: MIP_05252, MIP_05256. Alternatively: 2,3,4,5-Tetrahydrodipicolinate + NADP+ + H2O <=> (2S,4S)-4-Hydroxy-2,3,4,5-tetrahydrodipicolinate + NADPH + H+ (R04199, EC 1.17.1.8). Catalysed by 4-hydroxy-tetrahydrodipicolinate reductase: MIP_05252, MIP_05256.
(5) 2,3,4,5-Tetrahydrodipicolinate => N-Succinyl-2-L-amino-6-oxoheptanedioate. Succinyl-CoA + 2,3,4,5-Tetrahydrodipicolinate + H2O <=> CoA + N-Succinyl-2-L-amino-6-oxoheptanedioate (R04365, EC 2.3.1.117). Catalysed by 2,3,4,5-tetrahydropyridine-2,6-dicarboxylate N-succinyltransferase: MIP_01993.
(6) N-Succinyl-2-L-amino-6-oxoheptanedioate => N-Succinyl-LL-2,6-diaminoheptanedioate. N-Succinyl-LL-2,6-diaminoheptanedioate + 2-Oxoglutarate <=> N-Succinyl-2-L-amino-6-oxoheptanedioate + L-Glutamate (R04475, EC 2.6.1.17). Catalysed by acetylornithine/N-succinyldiaminopimelate aminotransferase: MIP_04345; N-succinyldiaminopimelate aminotransferase: MIP_01432.
(7) N-Succinyl-LL-2,6-diaminoheptanedioate => LL-2,6-Diaminoheptanedioate. N-Succinyl-LL-2,6-diaminoheptanedioate + H2O <=> Succinate + LL-2,6-Diaminoheptanedioate (R02734, EC 3.5.1.18). Catalysed by succinyl-diaminopimelate desuccinylase: MIP_01997.
(8) LL-2,6-Diaminoheptanedioate <=> meso-2,6-Diaminoheptanedioate (R02735, EC 5.1.1.7). Catalysed by diaminopimelate epimerase: MIP_05187.
(9) meso-2,6-Diaminoheptanedioate => L-Lysine. meso-2,6-Diaminoheptanedioate <=> L-Lysine + CO2 (R00451, EC 4.1.1.20). Catalysed by diaminopimelate decarboxylase: MIP_01714, MIP_02160, MIP_04247.

## Methionine biosynthesis, aspartate => homoserine => methionine (module M00017, complete in this genome)
(1) L-Aspartate => 4-Phospho-L-aspartate. Reaction R00480 (MIP_00724), as in step 1 of module M00016.
(2) 4-Phospho-L-aspartate => L-Aspartate 4-semialdehyde. Reaction R02291 (MIP_00727), as in step 2 of module M00016.
(3) L-Aspartate 4-semialdehyde => L-Homoserine. L-Homoserine + NAD+ <=> L-Aspartate 4-semialdehyde + NADH + H+ (R01773, EC 1.1.1.3). Catalysed by homoserine dehydrogenase: MIP_02163. Alternatively: L-Homoserine + NADP+ <=> L-Aspartate 4-semialdehyde + NADPH + H+ (R01775, EC 1.1.1.3). Catalysed by homoserine dehydrogenase: MIP_02163.
(4) L-Homoserine => O-Succinyl-L-homoserine. Succinyl-CoA + L-Homoserine <=> CoA + O-Succinyl-L-homoserine (R01777, EC 2.3.1.46). Catalysed by homoserine O-acetyltransferase/O-succinyltransferase: MIP_06299.
(5) O-Succinyl-L-homoserine => L-Cystathionine. O-Succinyl-L-homoserine + L-Cysteine <=> L-Cystathionine + Succinate (R03260, EC 2.5.1.48). Catalysed by cystathionine gamma-synthase: MIP_01788.
(6) From the product of step 3: L-Homoserine => O-Phospho-L-homoserine. ATP + L-Homoserine <=> ADP + O-Phospho-L-homoserine (R01771, EC 2.7.1.39). Catalysed by homoserine kinase: MIP_02166.
(7) O-Phospho-L-homoserine => L-Cystathionine. Reaction R13363. No gene is listed for this step.
(8) L-Cystathionine => L-Homocysteine. L-Cystathionine + H2O <=> L-Homocysteine + Ammonia + Pyruvate (R01286, EC 4.4.1.13). Catalysed by cysteine-S-conjugate beta-lyase: MIP_02961.
(9) L-Homocysteine => L-Methionine. 5-Methyltetrahydrofolate + L-Homocysteine <=> Tetrahydrofolate + L-Methionine (R00946, EC 2.1.1.13). Catalysed by 5-methyltetrahydrofolate--homocysteine methyltransferase: MIP_03288. Alternatively: 5-Methyltetrahydropteroyltri-L-glutamate + L-Homocysteine <=> Tetrahydropteroyltri-L-glutamate + L-Methionine (R04405, EC 2.1.1.14). Catalysed by 5-methyltetrahydropteroyltriglutamate--homocysteine methyltransferase: MIP_01869.

## Histidine biosynthesis, PRPP => histidine (module M00026, complete in this genome)
(1) 5-Phospho-alpha-D-ribose 1-diphosphate => 1-(5-Phospho-D-ribosyl)-ATP. 1-(5-Phospho-D-ribosyl)-ATP + Diphosphate <=> ATP + 5-Phospho-alpha-D-ribose 1-diphosphate (R01071, EC 2.4.2.17). Catalysed by ATP phosphoribosyltransferase: MIP_03306.
(2) 1-(5-Phospho-D-ribosyl)-ATP => Phosphoribosyl-AMP. 1-(5-Phospho-D-ribosyl)-ATP + H2O <=> Phosphoribosyl-AMP + Diphosphate (R04035, EC 3.6.1.31). Catalysed by phosphoribosyl-ATP pyrophosphohydrolase: MIP_03305.
(3) Phosphoribosyl-AMP => 5-(5-Phospho-D-ribosylaminoformimino)-1-(5-phosphoribosyl)-imidazole-4-carboxamide. Phosphoribosyl-AMP + H2O <=> 5-(5-Phospho-D-ribosylaminoformimino)-1-(5-phosphoribosyl)-imidazole-4-carboxamide (R04037, EC 3.5.4.19). Catalysed by phosphoribosyl-AMP cyclohydrolase: MIP_04465.
(4) 5-(5-Phospho-D-ribosylaminoformimino)-1-(5-phosphoribosyl)-imidazole-4-carboxamide <=> N-(5'-Phospho-D-1'-ribulosylformimino)-5-amino-1-(5''-phospho-D-ribosyl)-4-imidazolecarboxamide (R04640, EC 5.3.1.16). Catalysed by phosphoribosyl isomerase A: MIP_04469.
(5) N-(5'-Phospho-D-1'-ribulosylformimino)-5-amino-1-(5''-phospho-D-ribosyl)-4-imidazolecarboxamide => D-erythro-1-(Imidazol-4-yl)glycerol 3-phosphate. N-(5'-Phospho-D-1'-ribulosylformimino)-5-amino-1-(5''-phospho-D-ribosyl)-4-imidazolecarboxamide + L-Glutamine <=> D-erythro-1-(Imidazol-4-yl)glycerol 3-phosphate + 1-(5'-Phosphoribosyl)-5-amino-4-imidazolecarboxamide + L-Glutamate (R04558, EC 4.3.2.10). Catalysed by imidazole glycerol-phosphate synthase subunit HisF: MIP_04467; imidazole glycerol-phosphate synthase subunit HisH: MIP_04470.
(6) D-erythro-1-(Imidazol-4-yl)glycerol 3-phosphate => 3-(Imidazol-4-yl)-2-oxopropyl phosphate. D-erythro-1-(Imidazol-4-yl)glycerol 3-phosphate <=> 3-(Imidazol-4-yl)-2-oxopropyl phosphate + H2O (R03457, EC 4.2.1.19). Catalysed by imidazoleglycerol-phosphate dehydratase: MIP_04471.
(7) 3-(Imidazol-4-yl)-2-oxopropyl phosphate => L-Histidinol phosphate. L-Histidinol phosphate + 2-Oxoglutarate <=> 3-(Imidazol-4-yl)-2-oxopropyl phosphate + L-Glutamate (R03243, EC 2.6.1.9). Catalysed by histidinol-phosphate aminotransferase: MIP_00594, MIP_03104, MIP_04473, MIP_06475.
(8) L-Histidinol phosphate => L-Histidinol. L-Histidinol phosphate + H2O <=> L-Histidinol + Orthophosphate (R03013, EC 3.1.3.15). Catalysed by histidinol-phosphatase: MIP_05849.
(9) L-Histidinol => L-Histidinal. L-Histidinol + NAD+ <=> L-Histidinal + NADH + H+ (R03012, EC 1.1.1.23). Catalysed by histidinol dehydrogenase: MIP_04475.
(10) L-Histidinal => L-Histidine. L-Histidinal + H2O + NAD+ <=> L-Histidine + NADH + H+ (R01163, EC 1.1.1.23). Catalysed by histidinol dehydrogenase: MIP_04475.

## Glycolysis, core module involving three-carbon compounds (module M00002, complete in this genome)
(1) Glycerone phosphate <=> D-Glyceraldehyde 3-phosphate. D-Glyceraldehyde 3-phosphate <=> Glycerone phosphate (R01015, EC 5.3.1.1). Catalysed by triosephosphate isomerase (TIM): MIP_04791.
(2) D-Glyceraldehyde 3-phosphate <=> 3-Phospho-D-glyceroyl phosphate. D-Glyceraldehyde 3-phosphate + Orthophosphate + NAD+ <=> 3-Phospho-D-glyceroyl phosphate + NADH + H+ (R01061, EC 1.2.1.12). Catalysed by glyceraldehyde 3-phosphate dehydrogenase (phosphorylating): MIP_04796.
(3) 3-Phospho-D-glyceroyl phosphate <=> 3-Phospho-D-glycerate. ATP + 3-Phospho-D-glycerate <=> ADP + 3-Phospho-D-glyceroyl phosphate (R01512, EC 2.7.2.3). Catalysed by phosphoglycerate kinase: MIP_04793.
(4) 3-Phospho-D-glycerate <=> 2-Phospho-D-glycerate. 2-Phospho-D-glycerate <=> 3-Phospho-D-glycerate (R01518, EC 5.4.2.11). Catalysed by 2,3-bisphosphoglycerate-dependent phosphoglycerate mutase: MIP_06902.
(5) 2-Phospho-D-glycerate <=> Phosphoenolpyruvate. 2-Phospho-D-glycerate <=> Phosphoenolpyruvate + H2O (R00658, EC 4.2.1.11). Catalysed by enolase 1/2/3: MIP_01721.
(6) Phosphoenolpyruvate => Pyruvate. ATP + Pyruvate <=> ADP + Phosphoenolpyruvate (R00200, EC 2.7.1.40). Catalysed by pyruvate kinase: MIP_04451.

## Ornithine biosynthesis, glutamate => ornithine (module M00028, complete in this genome)
(1) L-Glutamate => N-Acetyl-L-glutamate. Acetyl-CoA + L-Glutamate <=> CoA + N-Acetyl-L-glutamate (R00259, EC 2.3.1.1). Catalysed by amino-acid N-acetyltransferase: MIP_05217; glutamate N-acetyltransferase / amino-acid N-acetyltransferase: MIP_04348; N-acetylglutamate synthase: MIP_07009.
(2) N-Acetyl-L-glutamate => N-Acetyl-L-glutamate 5-phosphate. ATP + N-Acetyl-L-glutamate <=> ADP + N-Acetyl-L-glutamate 5-phosphate (R02649, EC 2.7.2.8). Catalysed by acetylglutamate kinase: MIP_04347.
(3) N-Acetyl-L-glutamate 5-phosphate => N-Acetyl-L-glutamate 5-semialdehyde. N-Acetyl-L-glutamate 5-semialdehyde + Orthophosphate + NADP+ <=> N-Acetyl-L-glutamate 5-phosphate + NADPH + H+ (R03443, EC 1.2.1.38). Catalysed by N-acetyl-gamma-glutamyl-phosphate reductase: MIP_04349.
(4) N-Acetyl-L-glutamate 5-semialdehyde => N-Acetylornithine. N-Acetylornithine + 2-Oxoglutarate <=> N-Acetyl-L-glutamate 5-semialdehyde + L-Glutamate (R02283, EC 2.6.1.11). Catalysed by acetylornithine/N-succinyldiaminopimelate aminotransferase: MIP_04345.
(5) N-Acetylornithine => L-Ornithine. N-Acetylornithine + L-Glutamate <=> L-Ornithine + N-Acetyl-L-glutamate (R02282, EC 2.3.1.35). Catalysed by glutamate N-acetyltransferase / amino-acid N-acetyltransferase: MIP_04348.

## Pentose phosphate pathway, non-oxidative phase, fructose-6P => ribose-5P (module M00007, complete in this genome)
(1) D-Fructose 6-phosphate + D-Glyceraldehyde 3-phosphate <=> D-Erythrose 4-phosphate + D-Xylulose 5-phosphate (R01067, EC 2.2.1.1). Catalysed by transketolase: MIP_04771.
(2) D-Erythrose 4-phosphate + D-Fructose 6-phosphate <=> Sedoheptulose 7-phosphate + D-Glyceraldehyde 3-phosphate. Sedoheptulose 7-phosphate + D-Glyceraldehyde 3-phosphate <=> D-Erythrose 4-phosphate + D-Fructose 6-phosphate (R08575, EC 2.2.1.2). Catalysed by transaldolase: MIP_04736, MIP_04772.
(3) Sedoheptulose 7-phosphate + D-Glyceraldehyde 3-phosphate <=> D-Ribose 5-phosphate + D-Xylulose 5-phosphate (R01641, EC 2.2.1.1). Catalysed by transketolase: MIP_04771.
(4) D-Xylulose 5-phosphate <=> D-Ribulose 5-phosphate. D-Ribulose 5-phosphate <=> D-Xylulose 5-phosphate (R01529, EC 5.1.3.1). Catalysed by ribulose-phosphate 3-epimerase: MIP_04827.
(5) D-Ribulose 5-phosphate <=> D-Ribose 5-phosphate. D-Ribose 5-phosphate <=> D-Ribulose 5-phosphate (R01056, EC 5.3.1.6). Catalysed by ribose 5-phosphate isomerase B: MIP_02495.

## Serine biosynthesis, glycerate-3P => serine (module M00020, complete in this genome)
(1) 3-Phospho-D-glycerate <=> 3-Phosphonooxypyruvate. 3-Phospho-D-glycerate + NAD+ <=> 3-Phosphonooxypyruvate + NADH + H+ (R01513, EC 1.1.1.95). Catalysed by D-3-phosphoglycerate dehydrogenase / 2-oxoglutarate reductase: MIP_02723, MIP_05546, MIP_06499.
(2) 3-Phosphonooxypyruvate <=> O-Phospho-L-serine. O-Phospho-L-serine + 2-Oxoglutarate <=> 3-Phosphonooxypyruvate + L-Glutamate (R04173, EC 2.6.1.52). Catalysed by phosphoserine aminotransferase: MIP_01478.
(3) O-Phospho-L-serine => L-Serine. O-Phospho-L-serine + H2O <=> L-Serine + Orthophosphate (R00582, EC 3.1.3.3). Catalysed by phosphoserine phosphatase: MIP_05658.

## Citrate cycle, first carbon oxidation, oxaloacetate => 2-oxoglutarate (module M00010, complete in this genome)
(1) Oxaloacetate + Acetyl-CoA => Citrate. Citrate + CoA <=> Acetyl-CoA + H2O + Oxaloacetate (R00351, EC 2.3.3.1, 2.3.3.5). Catalysed by citrate synthase: MIP_00656, MIP_01484, MIP_01490.
(2) Citrate => Isocitrate. Citrate <=> cis-Aconitate + H2O (R01325, EC 4.2.1.3). Catalysed by aconitate hydratase: MIP_02755, MIP_04668. Then: Isocitrate <=> cis-Aconitate + H2O (R01900, EC 4.2.1.3). Catalysed by aconitate hydratase: MIP_02755, MIP_04668. Alternatively: Citrate <=> Isocitrate (R01324, EC 4.2.1.3). Catalysed by aconitate hydratase: MIP_02755, MIP_04668.
(3) Isocitrate => 2-Oxoglutarate. Isocitrate + NADP+ <=> Oxalosuccinate + NADPH + H+ (R01899, EC 1.1.1.42). Catalysed by isocitrate dehydrogenase: MIP_06293, MIP_06294. Then: Oxalosuccinate <=> 2-Oxoglutarate + CO2 (R00268, EC 1.1.1.42). Catalysed by isocitrate dehydrogenase: MIP_06293, MIP_06294. Alternatively: Isocitrate + NADP+ <=> 2-Oxoglutarate + CO2 + NADPH + H+ (R00267, EC 1.1.1.42). Catalysed by isocitrate dehydrogenase: MIP_06293, MIP_06294.

## Proline biosynthesis, glutamate => proline (module M00015, complete in this genome)
(1) L-Glutamate => L-Glutamyl 5-phosphate. ATP + L-Glutamate <=> ADP + L-Glutamyl 5-phosphate (R00239, EC 2.7.2.11). Catalysed by glutamate 5-kinase: MIP_02532.
(2) L-Glutamyl 5-phosphate => L-Glutamate 5-semialdehyde. L-Glutamate 5-semialdehyde + Orthophosphate + NADP+ <=> L-Glutamyl 5-phosphate + NADPH + H+ (R03313, EC 1.2.1.41). Catalysed by glutamate-5-semialdehyde dehydrogenase: MIP_02544.
(3) L-Glutamate 5-semialdehyde => (S)-1-Pyrroline-5-carboxylate. L-Glutamate 5-semialdehyde <=> (S)-1-Pyrroline-5-carboxylate + H2O (R03314). Non-enzymatic.
(4) (S)-1-Pyrroline-5-carboxylate => L-Proline. L-Proline + NADP+ <=> (S)-1-Pyrroline-5-carboxylate + NADPH + H+ (R01251, EC 1.5.1.2). Catalysed by pyrroline-5-carboxylate reductase: MIP_06890.

## Arginine biosynthesis, ornithine => arginine (module M00844, complete in this genome)
(1) Carbamoyl phosphate + L-Ornithine => L-Citrulline. Carbamoyl phosphate + L-Ornithine <=> Orthophosphate + L-Citrulline (R01398, EC 2.1.3.3). Catalysed by ornithine carbamoyltransferase: MIP_04344.
(2) L-Citrulline + L-Aspartate => N-(L-Arginino)succinate. ATP + L-Citrulline + L-Aspartate <=> AMP + Diphosphate + N-(L-Arginino)succinate (R01954, EC 6.3.4.5). Catalysed by argininosuccinate synthase: MIP_04342.
(3) N-(L-Arginino)succinate => L-Arginine + Fumarate. N-(L-Arginino)succinate <=> Fumarate + L-Arginine (R01086, EC 4.3.2.1). Catalysed by argininosuccinate lyase: MIP_04341.

## Cysteine biosynthesis, serine => cysteine (module M00021, complete in this genome)
(1) L-Serine => O-Acetyl-L-serine. L-Serine + Acetyl-CoA <=> O-Acetyl-L-serine + CoA (R00586, EC 2.3.1.30). Catalysed by serine O-acetyltransferase: MIP_02861.
(2) O-Acetyl-L-serine + Hydrogen sulfide => L-Cysteine. O-Acetyl-L-serine + Hydrogen sulfide <=> L-Cysteine + Acetate (R00897, EC 2.5.1.47). Catalysed by cysteine synthase: MIP_00781, MIP_02862.

## Cysteine biosynthesis, homocysteine + serine => cysteine (module M00338, complete in this genome)
(1) L-Serine + L-Homocysteine => L-Cystathionine. L-Serine + L-Homocysteine <=> L-Cystathionine + H2O (R01290, EC 4.2.1.22). Catalysed by cystathionine beta-synthase: MIP_01784.
(2) L-Cystathionine => L-Cysteine. L-Cystathionine + H2O <=> L-Cysteine + Ammonia + 2-Oxobutanoate (R01001, EC 4.4.1.1). Catalysed by cystathionine gamma-lyase: MIP_05582.

## Shikimate pathway, phosphoenolpyruvate + erythrose-4P => chorismate (module M00022, partly present)
(1) Phosphoenolpyruvate + D-Erythrose 4-phosphate => 2-Dehydro-3-deoxy-D-arabino-heptonate 7-phosphate. Phosphoenolpyruvate + D-Erythrose 4-phosphate + H2O <=> 2-Dehydro-3-deoxy-D-arabino-heptonate 7-phosphate + Orthophosphate (R01826, EC 2.5.1.54). Catalysed by 3-deoxy-7-phosphoheptulonate synthase: MIP_02801, MIP_03199.
(2) 2-Dehydro-3-deoxy-D-arabino-heptonate 7-phosphate => 3-Dehydroquinate. 2-Dehydro-3-deoxy-D-arabino-heptonate 7-phosphate <=> 3-Dehydroquinate + Orthophosphate (R03083, EC 4.2.3.4). Catalysed by 3-dehydroquinate synthase: MIP_04888.
(3) 3-Dehydroquinate => 3-Dehydroshikimate. 3-Dehydroquinate <=> 3-Dehydroshikimate + H2O (R03084, EC 4.2.1.10). Catalysed by 3-dehydroquinate dehydratase II: MIP_04887.
(4) 3-Dehydroshikimate => Shikimate. Reaction R02413. No gene is listed for this step.
(5) Shikimate => Shikimate 3-phosphate. ATP + Shikimate <=> ADP + Shikimate 3-phosphate (R02412, EC 2.7.1.71). Catalysed by shikimate kinase: MIP_04891.
(6) Shikimate 3-phosphate => 5-O-(1-Carboxyvinyl)-3-phosphoshikimate. Phosphoenolpyruvate + Shikimate 3-phosphate <=> Orthophosphate + 5-O-(1-Carboxyvinyl)-3-phosphoshikimate (R03460, EC 2.5.1.19). Catalysed by 3-phosphoshikimate 1-carboxyvinyltransferase: MIP_06100.
(7) 5-O-(1-Carboxyvinyl)-3-phosphoshikimate => Chorismate. 5-O-(1-Carboxyvinyl)-3-phosphoshikimate <=> Chorismate + Orthophosphate (R01714, EC 4.2.3.5). Catalysed by chorismate synthase: MIP_04890.

## Tryptophan biosynthesis, chorismate => tryptophan (module M00023, partly present)
(1) Chorismate => Anthranilate. Chorismate + Ammonia <=> Anthranilate + Pyruvate + H2O (R00985, EC 4.1.3.27). Catalysed by anthranilate synthase component I: MIP_04462. Alternatively: Chorismate + L-Glutamine <=> Anthranilate + Pyruvate + L-Glutamate (R00986, EC 4.1.3.27). Catalysed by anthranilate synthase component I: MIP_04462.
(2) Anthranilate => N-(5-Phospho-D-ribosyl)anthranilate. Reaction R01073. No gene is listed for this step.
(3) N-(5-Phospho-D-ribosyl)anthranilate <=> 1-(2-Carboxyphenylamino)-1-deoxy-D-ribulose 5-phosphate (R03509, EC 5.3.1.24). Catalysed by phosphoribosyl isomerase A: MIP_04469.
(4) 1-(2-Carboxyphenylamino)-1-deoxy-D-ribulose 5-phosphate => Indoleglycerol phosphate. 1-(2-Carboxyphenylamino)-1-deoxy-D-ribulose 5-phosphate <=> Indoleglycerol phosphate + CO2 + H2O (R03508, EC 4.1.1.48). Catalysed by indole-3-glycerol phosphate synthase: MIP_04458.
(5) Indoleglycerol phosphate => L-Tryptophan. L-Serine + Indoleglycerol phosphate <=> L-Tryptophan + D-Glyceraldehyde 3-phosphate + H2O (R02722, EC 4.2.1.20). Catalysed by tryptophan synthase alpha chain: MIP_04456; tryptophan synthase beta chain: MIP_04457.

## Phenylalanine biosynthesis, chorismate => phenylpyruvate => phenylalanine (module M00024, partly present)
(1) Chorismate <=> Prephenate (R01715, EC 5.4.99.5). Catalysed by chorismate mutase: MIP_01558, MIP_04033.
(2) Prephenate => Phenylpyruvate. Prephenate <=> Phenylpyruvate + H2O + CO2 (R01373, EC 4.2.1.51). Catalysed by prephenate dehydratase: MIP_00492.
(3) Phenylpyruvate => L-Phenylalanine. L-Phenylalanine + 2-Oxoglutarate <=> Phenylpyruvate + L-Glutamate (R00694, EC 2.6.1.9). Catalysed by histidinol-phosphate aminotransferase: MIP_00594, MIP_03104, MIP_04473, MIP_06475.

## Tyrosine biosynthesis, chorismate => HPP => tyrosine (module M00025, partly present)
(1) Chorismate => Prephenate. Reaction R01715 (MIP_01558, MIP_04033), as in step 1 of module M00024.
(2) Prephenate => 3-(4-Hydroxyphenyl)pyruvate. Prephenate + NAD+ <=> 3-(4-Hydroxyphenyl)pyruvate + CO2 + NADH + H+ (R01728, EC 1.3.1.12). Catalysed by prephenate dehydrogenase: MIP_00629.
(3) 3-(4-Hydroxyphenyl)pyruvate => L-Tyrosine. L-Tyrosine + 2-Oxoglutarate <=> 3-(4-Hydroxyphenyl)pyruvate + L-Glutamate (R00734, EC 2.6.1.9). Catalysed by histidinol-phosphate aminotransferase: MIP_00594, MIP_03104, MIP_04473, MIP_06475.

## Isoleucine biosynthesis, pyruvate => 2-oxobutanoate (module M00535, partly present)
(1) Pyruvate => (R)-2-Methylmalate. Reaction R07399. No gene is listed for this step.
(2) (R)-2-Methylmalate => 2-Methylmaleate. (R)-2-Methylmalate <=> 2-Methylmaleate + H2O (R03896, EC 4.2.1.35). Catalysed by 3-isopropylmalate/(R)-2-methylmalate dehydratase large subunit: MIP_05532; 3-isopropylmalate/(R)-2-methylmalate dehydratase small subunit: MIP_05531.
(3) 2-Methylmaleate => D-erythro-3-Methylmalate. 2-Methylmaleate + H2O <=> D-erythro-3-Methylmalate (R03898, EC 4.2.1.35). Catalysed by 3-isopropylmalate/(R)-2-methylmalate dehydratase large subunit: MIP_05532; 3-isopropylmalate/(R)-2-methylmalate dehydratase small subunit: MIP_05531.
(4) D-erythro-3-Methylmalate => 2-Oxobutanoate. 2-Oxobutanoate + CO2 + NADH + H+ <=> D-erythro-3-Methylmalate + NAD+ (R00994, EC 1.1.1.85). Catalysed by 3-isopropylmalate dehydrogenase: MIP_05543.

## Formaldehyde assimilation, ribulose monophosphate pathway (module M00345, partly present)
(1) D-Ribulose 5-phosphate + Formaldehyde <=> D-arabino-Hex-3-ulose 6-phosphate. Reaction R05338. No gene is listed for this step.
(2) D-arabino-Hex-3-ulose 6-phosphate <=> D-Fructose 6-phosphate. Reaction R05339. No gene is listed for this step.
(3) D-Fructose 6-phosphate <=> D-Fructose 1,6-bisphosphate. ATP + D-Fructose 6-phosphate <=> ADP + D-Fructose 1,6-bisphosphate (R00756, EC 2.7.1.11). Catalysed by ATP-dependent phosphofructokinase / diphosphate-dependent phosphofructokinase: MIP_05570.
(4) D-Fructose 1,6-bisphosphate <=> D-Glyceraldehyde 3-phosphate. D-Fructose 1,6-bisphosphate <=> Glycerone phosphate + D-Glyceraldehyde 3-phosphate (R01068, EC 4.1.2.13). Catalysed by fructose-bisphosphate aldolase, class I: MIP_07730; fructose-bisphosphate aldolase, class II: MIP_07103.

## Further reactions
  L-Threonine => 2-Oxobutanoate. L-Threonine <=> 2-Oxobutanoate + Ammonia (R00996, EC 4.3.1.19). Catalysed by threonine dehydratase: MIP_04523.
  L-Methionine => S-Adenosyl-L-methionine. Orthophosphate + Diphosphate + S-Adenosyl-L-methionine <=> ATP + L-Methionine + H2O (R00177, EC 2.5.1.6). Catalysed by S-adenosylmethionine synthetase: MIP_04843.
  O-Phospho-L-homoserine => L-Threonine. O-Phospho-L-homoserine + H2O <=> L-Threonine + Orthophosphate (R01466, EC 4.2.3.1). Catalysed by threonine synthase: MIP_02164, MIP_04209.
  L-Arogenate => L-Phenylalanine. L-Arogenate <=> L-Phenylalanine + H2O + CO2 (R00691, EC 4.2.1.51). Catalysed by prephenate dehydratase: MIP_00492.
  D-Ribose 5-phosphate => 5-Phospho-alpha-D-ribose 1-diphosphate. ATP + D-Ribose 5-phosphate <=> AMP + 5-Phospho-alpha-D-ribose 1-diphosphate (R01049, EC 2.7.6.1). Catalysed by ribose-phosphate pyrophosphokinase: MIP_01706.
  Pyruvate => Oxaloacetate. ATP + Pyruvate + HCO3- <=> ADP + Orthophosphate + Oxaloacetate (R00344, EC 6.4.1.1). Catalysed by pyruvate carboxylase: MIP_00655.
  3-Methyl-2-oxobutanoic acid => alpha-Isopropylmalate. alpha-Isopropylmalate + CoA <=> Acetyl-CoA + 3-Methyl-2-oxobutanoic acid + H2O (R01213, EC 2.3.3.13). Catalysed by 2-isopropylmalate synthase: MIP_00721.
  alpha-Isopropylmalate => (2R,3S)-3-Isopropylmalate. (2R,3S)-3-Isopropylmalate <=> alpha-Isopropylmalate (R10170, EC 4.2.1.33). Catalysed by 3-isopropylmalate/(R)-2-methylmalate dehydratase large subunit: MIP_05532; 3-isopropylmalate/(R)-2-methylmalate dehydratase small subunit: MIP_05531.
  (2R,3S)-3-Isopropylmalate => 4-Methyl-2-oxopentanoate. (2R,3S)-3-Isopropylmalate + NAD+ <=> 4-Methyl-2-oxopentanoate + CO2 + NADH + H+ (R10052, EC 1.1.1.85). Catalysed by 3-isopropylmalate dehydrogenase: MIP_05543.
  L-Aspartate => L-Asparagine. ATP + L-Aspartate + L-Glutamine + H2O <=> AMP + Diphosphate + L-Asparagine + L-Glutamate (R00578, EC 6.3.5.4). Catalysed by asparagine synthase (glutamine-hydrolysing): MIP_03169, MIP_04081.
  L-Glutamate => L-Glutamine. ATP + L-Glutamate + Ammonia <=> ADP + Orthophosphate + L-Glutamine (R00253, EC 6.3.1.2). Catalysed by glutamine synthetase: MIP_03125, MIP_03139, MIP_04020, MIP_05364.
  L-Glutamine => L-Glutamate. 2 L-Glutamate + NADP+ <=> L-Glutamine + 2-Oxoglutarate + NADPH + H+ (R00114, EC 1.4.1.13). Catalysed by glutamate synthase (NADPH) large chain: MIP_00459; glutamate synthase (NADPH) small chain: MIP_00460.
  Glycine <=> L-Serine. 5,10-Methylenetetrahydrofolate + Glycine + H2O <=> Tetrahydrofolate + L-Serine (R00945, EC 2.1.2.1). Catalysed by glycine hydroxymethyltransferase: MIP_01805.
  L-Serine => Pyruvate. L-Serine <=> Pyruvate + Ammonia (R00220, EC 4.3.1.19). Catalysed by threonine dehydratase: MIP_04523.
  2-Oxoglutarate <=> L-Glutamate. L-Alanine + 2-Oxoglutarate <=> Pyruvate + L-Glutamate (R00258, EC 2.6.1.2). Catalysed by alanine-synthesizing transaminase: MIP_07145.
  (S)-1-Pyrroline-5-carboxylate => L-Proline. L-Proline + NAD+ <=> (S)-1-Pyrroline-5-carboxylate + NADH + H+ (R01248, EC 1.5.1.2). Catalysed by pyrroline-5-carboxylate reductase: MIP_06890.
  O-Phospho-L-serine => L-Cysteine. O-Phospho-L-serine + Hydrogen sulfide <=> L-Cysteine + Orthophosphate (R07274, EC 2.5.1.47). Catalysed by cysteine synthase: MIP_00781, MIP_02862.
  L-Histidinol => L-Histidine. L-Histidinol + 2 NAD+ + H2O <=> L-Histidine + 2 NADH + 2 H+ (R01158, EC 1.1.1.23). Catalysed by histidinol dehydrogenase: MIP_04475.
  L-Leucine <=> 4-Methyl-2-oxopentanoate. L-Leucine + 2-Oxoglutarate <=> 4-Methyl-2-oxopentanoate + L-Glutamate (R01090, EC 2.6.1.42). Catalysed by branched-chain amino acid aminotransferase: MIP_03159.

## Modules complete in this genome
  Valine/isoleucine biosynthesis, pyruvate => valine / 2-oxobutanoate => isoleucine (M00019)
  Serine biosynthesis, glycerate-3P => serine (M00020)
  Cysteine biosynthesis, serine => cysteine (M00021)
  Histidine biosynthesis, PRPP => histidine (M00026)
  Ornithine biosynthesis, glutamate => ornithine (M00028)
  Cysteine biosynthesis, homocysteine + serine => cysteine (M00338)
  Citrate cycle, first carbon oxidation, oxaloacetate => 2-oxoglutarate (M00010)
  Glycolysis, core module involving three-carbon compounds (M00002)
  PRPP biosynthesis, ribose-5P => PRPP (M00005)
  Pentose phosphate pathway, non-oxidative phase, fructose-6P => ribose-5P (M00007)
  Proline biosynthesis, glutamate => proline (M00015)
  Lysine biosynthesis, succinyl-DAP pathway, aspartate => lysine (M00016)
  Methionine biosynthesis, aspartate => homoserine => methionine (M00017)
  Threonine biosynthesis, aspartate => homoserine => threonine (M00018)
  Isoleucine biosynthesis, threonine => 2-oxobutanoate => isoleucine (M00570)
  Leucine biosynthesis, 2-oxoisovalerate => 2-oxoisocaproate (M00432)
  Arginine biosynthesis, ornithine => arginine (M00844)
